LPlantarum (Anna-cell/mimeco): L-valine degradation II
Organism: an organism or community that the file does not name
20 reactions and 14 genes.

- NAD + Ethanol <-> H+ + NADH + Acetaldehyde in the cytosol. Ethanol:NAD+ oxidoreductase (EC 1.1.1.1), encoded by WP_022638376.1.
- NAD + Glycerol <-> H+ + NADH + D-Glyceraldehyde in the cytosol. Glycerol:NAD+ oxidoreductase (EC 1.1.1.1), encoded by WP_003642161.1 or WP_003642162.1 or WP_003642522.1 or WP_003643430.1 or WP_003643521.1 or WP_013355859.1 or WP_013355876.1 or WP_022638376.1 or WP_022638522.1.
- 2-Oxoglutarate + L-Leucine <-> L-Glutamate + 4MOP in the cytosol. L-Leucine:2-oxoglutarate aminotransferase (EC 2.6.1.42), encoded by WP_003641425.1.
- 2-Oxoglutarate + L-Valine <-> L-Glutamate + 3-Methyl-2-oxobutanoate in the cytosol. L-Valine:2-oxoglutarate aminotransferase (EC 2.6.1.42), encoded by WP_003641425.1.
- 2-Oxoglutarate + L-Isoleucine <-> L-Glutamate + 3MOP in the cytosol. L-Isoleucine:2-oxoglutarate aminotransferase (EC 2.6.1.42), encoded by WP_003641425.1.
- NAD + Retinol <-> H+ + NADH + Retinal in the cytosol. Retinol:NAD+ oxidoreductase (EC 1.1.1.1), encoded by WP_003644332.1 or WP_013355178.1 or WP_022638376.1.
- H+ + NADH + Propanal <-> NAD + Optal in the cytosol. Propane-1,3-diol:NAD+ 1-oxidoreductase (EC 1.1.1.1), encoded by WP_003644879.1 or WP_022638376.1.
- NAD + 2-phenylethanol <-> H+ + NADH + alpha-Tolualdehyde in the cytosol. Phenylethylalcohol:NAD+ oxidoreductase (EC 1.1.1.1), encoded by WP_003642307.1 or WP_022638376.1.
- NAD + Tyrosol <-> H+ + NADH + 4-Hydroxyphenylacetaldehyde in the cytosol. 4-Hydroxyphenylethanol:NAD+ oxidoreductase (EC 1.1.1.1), encoded by WP_003642307.1 or WP_022638376.1.
- NAD + 5beta-Cholestane-3alpha,7alpha,26-triol <-> H+ + NADH + 3alpha,7alpha-Dihydroxy-5beta-cholestan-26-al in the cytosol. rxn03282 (EC 1.1.1.1), encoded by WP_022638376.1.
- NAD + 3,4-Dihydroxyphenylethyleneglycol <-> H+ + NADH + 3,4-Dihydroxymandelaldehyde in the cytosol. 3,4-Dihydroxyphenylethyleneglycol:NAD+ oxidoreductase (EC 1.1.1.1), encoded by WP_022638376.1.
- NAD + Isoamyl alcohol <-> H+ + NADH + 3-Methylbutanal in the cytosol. 3-Methylbutanol:NAD(P) oxidoreductase (EC 1.1.1.1), encoded by WP_022638376.1.
- NAD + 1-Naphthalenemethanol <-> H+ + NADH + 1-Naphthaldehyde in the cytosol. 1-hydroxymethylnaphthalene:NAD+ oxidoreductase (EC 1.1.1.1), encoded by WP_022638376.1.
- NAD + (2-Naphthyl)methanol <-> H+ + NADH + 2-Naphthaldehyde in the cytosol. (2-naphthyl)methanol:NAD+ oxidoreductase (EC 1.1.1.1), encoded by WP_022638376.1.
- H+ + NADH + Chloral hydrate -> H2O + NAD + Trichloroethanol in the cytosol. Trichloroethanol:NAD+ oxidoreductase (EC 1.1.1.1), encoded by WP_022638376.1.
- H+ + NADH + Aldophosphamide <-> NAD + Alcophosphamide in the cytosol. alcophosphamide:NAD+ oxidoreductase (EC 1.1.1.1), encoded by WP_022638376.1.
- NAD + 2-Phenyl-1,3-propanediol monocarbamate <-> H+ + NADH + 3-Carbamoyl-2-phenylpropionaldehyde in the cytosol. 2-phenyl-1,3-propanediol monocarbamate:NAD+ oxidoreductase (EC 1.1.1.1), encoded by WP_022638376.1.
- NAD + 4-Hydroxy-5-phenyltetrahydro-1,3-oxazin-2-one <-> H+ + NADH + 5-Phenyl-1,3-oxazinane-2,4-dione in the cytosol. 4-hydroxy-5-phenyltetrahydro-1,3-oxazin-2-one:NAD+ oxidoreductase (EC 1.1.1.1), encoded by WP_022638376.1.
- NAD + trans-3-Chloro-2-propene-1-ol <-> H+ + NADH + 3-Chloroallyl aldehyde in the cytosol. trans-3-Chloro-2-propene-1-ol:NAD+ oxidoreductase (EC 1.1.1.1), encoded by WP_022638376.1.
- NAD + cis-3-Chloro-2-propene-1-ol <-> H+ + NADH + cis-3-Chloroallyl aldehyde in the cytosol. cis-3-Chloro-2-propene-1-ol:NAD+ oxidoreductase (EC 1.1.1.1), encoded by WP_022638376.1.